One subsystem of blankName (saracardoso/Metabolic_Models), a genome-scale metabolic model of Homo sapiens: 29 reactions and 25 genes.

1. MAR08379, EC 2.4.1.198
   PI pool + UDP-N-acetylglucosamine → H+ + N-acetyl-D-glucosaminylphosphatidylinositol + UDP  (cytosol)
   Genes: (PIGQ and PIGH and PIGC and PIGA) or HERC3 or PYURF or PIGP or PIGY
   KEGG R05916; MetaNetX MNXR102820

2. MAR08380, EC 3.5.1.89
   H2O + N-acetyl-D-glucosaminylphosphatidylinositol → 6-(alpha-D-glucosaminyl)-1-phosphatidyl-1D-myo-inositol + acetate  (cytosol)
   Genes: PIGL
   KEGG R05917; MetaNetX MNXR95257

3. MAR08381, EC 2.3.-.-
   6-(alpha-D-glucosaminyl)-1-phosphatidyl-1D-myo-inositol + palmitoyl-CoA → CoA + glucosaminyl-acylphosphatidylinositol  (cytosol)
   Genes: PIGW
   KEGG R05918; MetaNetX MNXR100415

4. MAR07185, EC 2.4.1.198
   PI pool + UDP-N-acetylglucosamine → H+ + N-acetyl-D-glucosaminylphosphatidylinositol + UDP  (endoplasmic reticulum)
   Genes: (PIGQ and PIGH and PIGC and PIGA) or HERC3 or PYURF or PIGP or PIGY
   KEGG R05916; MetaNetX MNXR109940 Closed in the default model.

5. MAR07186, EC 3.5.1.89
   H2O + N-acetyl-D-glucosaminylphosphatidylinositol → 6-(alpha-D-glucosaminyl)-1-phosphatidyl-1D-myo-inositol + acetate  (endoplasmic reticulum)
   Genes: PIGL
   KEGG R05917; MetaNetX MNXR109941 Closed in the default model.

6. MAR07187, EC 2.3.-.-
   6-(alpha-D-glucosaminyl)-1-phosphatidyl-1D-myo-inositol + palmitoyl-CoA → CoA + glucosaminyl-acylphosphatidylinositol  (endoplasmic reticulum)
   Genes: PIGW
   KEGG R05918; MetaNetX MNXR109942 Closed in the default model.

7. MAR08383, EC 2.4.1.-
   dolichyl-phosphate-D-mannose + glucosaminyl-acylphosphatidylinositol → dolichyl-phosphate + H+ + mgacpail heparan sulfate  (endoplasmic reticulum)
   Genes: PIGM and PIGX
   KEGG R05919; MetaNetX MNXR100422, MNXR109943

8. MAR08384, EC 2.4.1.-
   dolichyl-phosphate-D-mannose + mgacpail heparan sulfate → dolichyl-phosphate + H+ + m2gacpail heparan sulfate  (endoplasmic reticulum)
   Genes: PIGV
   KEGG R05921; MetaNetX MNXR100490, MNXR109945

9. MAR08385, EC 2.4.1.-
   dolichyl-phosphate-D-mannose + m2gacpail heparan sulfate → dolichyl-phosphate + H+ + m3gacpail heparan sulfate  (endoplasmic reticulum)
   Genes: PIGB
   KEGG R05922; MetaNetX MNXR100499, MNXR109946

10. MAR08393
   m3gacpail heparan sulfate + PE-LD pool → 1,2-diacylglycerol-LD-PE pool + em3gacpail heparan sulfate  (endoplasmic reticulum)
   Genes: PIGF or PIGO or PIGG
   KEGG R08107; MetaNetX MNXR100501, MNXR111686

11. MAR08395
   em3gacpail heparan sulfate + PE-LD pool → 1,2-diacylglycerol-LD-PE pool + emem2gacpail heparan sulfate  (endoplasmic reticulum)
   Genes: PIGF or PIGG

12. MAR08399, EC 2.7.-.-
   emem2gacpail heparan sulfate + PE-LD pool → 1,2-diacylglycerol-LD-PE pool + gpi heparan sulfate  (endoplasmic reticulum)
   Genes: PIGN

13. MAR08404
   glycophosphatidylinositol-(GPI)-anchored-protein-precursor + gpi heparan sulfate → gpi_prot heparan sulfate + gpi_sig  (endoplasmic reticulum)
   Genes: PIGS and PIGU and PIGT and PIGK and GPAA1
   MetaNetX MNXR100539

14. MAR08405, EC 3.1.-.-
   gpi_prot heparan sulfate + H2O → dgpi_prot heparan sulfate + H+ + palmitate  (endoplasmic reticulum)
   Genes: PGAP1
   MetaNetX MNXR100419

15. MAR08397, EC 2.7.-.-
   em3gacpail heparan sulfate + PE-LD pool → 1,2-diacylglycerol-LD-PE pool + em2emgacpail heparan sulfate  (endoplasmic reticulum)
   Genes: PIGN

16. MAR08390, EC 2.4.1.-
   dolichyl-phosphate-D-mannose + em2emgacpail heparan sulfate → dolichyl-phosphate + H+ + mem2emgacpail heparan sulfate  (endoplasmic reticulum)
   Genes: PIGZ
   MetaNetX MNXR100530

17. MAR08407
   glycophosphatidylinositol-(GPI)-anchored-protein-precursor + mem2emgacpail heparan sulfate → gpi_sig + mem2emgacpail_prot heparan sulfate  (endoplasmic reticulum)
   Genes: PIGS and PIGU and PIGT and PIGK and GPAA1
   MetaNetX MNXR101316

18. MAR08398
   em2emgacpail heparan sulfate + PE-LD pool → 1,2-diacylglycerol-LD-PE pool + gpi heparan sulfate  (endoplasmic reticulum)
   Genes: PIGF or PIGG
   MetaNetX MNXR100527 Closed in the default model.

19. MAR08402
   em2emgacpail heparan sulfate + glycophosphatidylinositol-(GPI)-anchored-protein-precursor → em2emgacpail_prot heparan sulfate + gpi_sig  (endoplasmic reticulum)
   Genes: PIGS and PIGU and PIGT and PIGK and GPAA1

20. MAR08403, EC 3.1.-.-
   em2emgacpail_prot heparan sulfate + H2O → dem2emgacpail_prot heparan sulfate + H+ + palmitate  (endoplasmic reticulum)
   Genes: PGAP1
   MetaNetX MNXR100417

21. MAR08394, EC 2.7.-.-
   m3gacpail heparan sulfate + PE-LD pool → 1,2-diacylglycerol-LD-PE pool + m2emgacpail heparan sulfate  (endoplasmic reticulum)
   Genes: PIGN
   MetaNetX MNXR100503 Closed in the default model.

22. MAR08389, EC 2.4.1.-
   dolichyl-phosphate-D-mannose + m2emgacpail heparan sulfate → dolichyl-phosphate + H+ + m3emgacpail heparan sulfate  (endoplasmic reticulum)
   Genes: PIGZ
   MetaNetX MNXR100521 Closed in the default model.

23. MAR08401
   m3emgacpail heparan sulfate + PE-LD pool → 1,2-diacylglycerol-LD-PE pool + mem2emgacpail heparan sulfate  (endoplasmic reticulum)
   Genes: PIGF or PIGO or PIGG
   MetaNetX MNXR101318 Closed in the default model.

24. MAR08396
   m2emgacpail heparan sulfate + PE-LD pool → 1,2-diacylglycerol-LD-PE pool + em2emgacpail heparan sulfate  (endoplasmic reticulum)
   Genes: PIGF or PIGO or PIGG
   MetaNetX MNXR100518

25. MAR08406
   glycophosphatidylinositol-(GPI)-anchored-protein-precursor + m3gacpail heparan sulfate → gpi_sig + m3gacpail_prot heparan sulfate  (endoplasmic reticulum)
   Genes: PIGS and PIGU and PIGT and PIGK and GPAA1
   MetaNetX MNXR101312

26. MAR08392, EC 2.7.-.-
   m2gacpail heparan sulfate + PE-LD pool → 1,2-diacylglycerol-LD-PE pool + memgacpail heparan sulfate  (endoplasmic reticulum)
   Genes: PIGN
   KEGG R05920; MetaNetX MNXR100496, MNXR109944

27. MAR08388, EC 2.4.1.-
   dolichyl-phosphate-D-mannose + memgacpail heparan sulfate → dolichyl-phosphate + H+ + m2emgacpail heparan sulfate  (endoplasmic reticulum)
   Genes: PIGB
   MetaNetX MNXR96318

28. MAR08391, EC 2.7.-.-
   mgacpail heparan sulfate + PE-LD pool → 1,2-diacylglycerol-LD-PE pool + emgacpail heparan sulfate  (endoplasmic reticulum)
   Genes: PIGN
   MetaNetX MNXR100486 Closed in the default model.

29. MAR08387, EC 2.4.1.-
   dolichyl-phosphate-D-mannose + emgacpail heparan sulfate → dolichyl-phosphate + H+ + memgacpail heparan sulfate  (endoplasmic reticulum)
   Genes: PIGV
   MetaNetX MNXR100516 Closed in the default model.

Genes: PIGQ, PIGH, PIGC, PIGA, HERC3, PYURF, PIGP, PIGY, PIGL, PIGW, PIGM, PIGX, PIGV, PIGB, PIGZ, PIGN, PIGF, PIGO, PIGG, PIGS, PIGU, PIGT, PIGK, GPAA1, PGAP1

Subsystem: Glycosylphosphatidylinositol (GPI)-anchor biosynthesis